Mycolic acid biosynthesis - Nocardioides sp. JQ2195
KEGG pathway noca00074
Organism: Nocardioides sp. JQ2195 (Prokaryotes > Bacteria > Actinomycetota > Nocardioides)
Derived from the reference map by orthology, which does not show that the pathway is active here.
Only part of this genome's gene assignments is listed here.
Class: Metabolism > Lipid metabolism

Reactions
  Acetyl-CoA => Malonyl-CoA. ATP + Acetyl-CoA + HCO3- <=> ADP + Orthophosphate + Malonyl-CoA (R00742, EC 6.4.1.2). Catalysed by acetyl-CoA/propionyl-CoA/long-chain acyl-CoA carboxylase, biotin carboxylase, biotin carboxyl carrier protein: ncot_04325; acetyl-CoA/propionyl-CoA carboxylase carboxyl transferase subunit: ncot_12410.
  Malonyl-CoA + Acyl-carrier protein => Malonyl-[acyl-carrier protein]. Malonyl-CoA + Acyl-carrier protein <=> CoA + Malonyl-[acyl-carrier protein] (R01626, EC 2.3.1.39). Catalysed by [acyl-carrier-protein] S-malonyltransferase: ncot_12390.
  Long-chain trans-2-enoyl-[acyl-carrier protein] => Long-chain acyl-[acyl-carrier protein]. Long-chain acyl-[acyl-carrier protein] + NAD+ <=> Long-chain trans-2-enoyl-[acyl-carrier protein] + NADH + H+ (R13261, EC 1.3.1.118). Catalysed by meromycolic acid enoyl-[acyl-carrier protein] reductase: fabI (ncot_09250).
  Very-long-chain trans-2-enoyl-[acyl-carrier protein] => Very-long-chain acyl-[acyl-carrier protein]. Very-long-chain acyl-[acyl-carrier protein] + NAD+ <=> Very-long-chain trans-2-enoyl-[acyl-carrier protein] + NADH + H+ (R13265, EC 1.3.1.118). Catalysed by meromycolic acid enoyl-[acyl-carrier protein] reductase: fabI.
  Ultra-long-chain mono-unsaturated trans-2-enoyl-[acyl-carrier protein] => Ultra-long-chain mono-unsaturated acyl-[acyl-carrier protein]. Ultra-long-chain mono-unsaturated acyl-[acyl-carrier protein] + NAD+ <=> Ultra-long-chain mono-unsaturated trans-2-enoyl-[acyl-carrier protein] + NADH + H+ (R13269, EC 1.3.1.118). Catalysed by meromycolic acid enoyl-[acyl-carrier protein] reductase: fabI.
  Ultra-long-chain di-unsaturated trans-2-enoyl-[acyl-carrier protein] => Ultra-long-chain di-unsaturated acyl-[acyl-carrier protein]. Ultra-long-chain di-unsaturated acyl-[acyl-carrier protein] + NAD+ <=> Ultra-long-chain di-unsaturated trans-2-enoyl-[acyl-carrier protein] + NADH + H+ (R13273, EC 1.3.1.118). Catalysed by meromycolic acid enoyl-[acyl-carrier protein] reductase: fabI.
  Very-long-chain acyl-CoA => Very-long-chain alpha-carboxyacyl-CoA. ATP + Very-long-chain acyl-CoA + HCO3- <=> ADP + Orthophosphate + Very-long-chain alpha-carboxyacyl-CoA (R13256, EC 6.4.1.-). Catalysed by acetyl-CoA/propionyl-CoA/long-chain acyl-CoA carboxylase, biotin carboxylase, biotin carboxyl carrier protein: ncot_04325; propionyl-CoA/long-chain acyl-CoA carboxylase carboxyl transferase subunit: ncot_04370.
  Apo-[acyl-carrier protein] => Acyl-carrier protein. CoA + Apo-[acyl-carrier protein] <=> Adenosine 3',5'-bisphosphate + Acyl-carrier protein (R01625, EC 2.7.8.7). Catalysed by holo-[acyl-carrier protein] synthase: ncot_03700.
